Organism: Homo sapiens
Category: Metabolic

## Summary
A triglyceride (TG, triacylglycerol, TAG, or triacylglyceride) is an ester derived from glycerol and three fatty acids. Triglycerides are the main constituents of body fat in humans and other animals, as well as vegetable fat. They are also present in the blood to enable the bidirectional transference of adipose fat and blood glucose from the liver, and are a major component of human skin oils. (Wikipedia) De novo biosynthesis of triglycerides is also known as the phosphatidic acid pathway, and it is mainly associated with the liver and adipose tissue. All membrane-localized enzymes are coloured dark green in the image. First, dihydroxyacetone phosphate (or glycerone phosphate) from glycolysis is used by the cytosolic enzyme glycerol-3-phosphate dehydrogenase [NAD(+)] to synthesize sn-glycerol 3-phosphate. Second, the mitochondrial outer membrane enzyme glycerol-3-phosphate acyltransferase esterifies an acyl-group to the sn-1 position of sn-glycerol 3-phosphate to form 1-acyl-sn-glycerol 3-phosphate (lysophosphatidic acid or LPA). The next three steps are localized to the endoplasmic reticulum membrane. The enzyme 1-acyl-sn-glycerol-3-phosphate acyltransferase converts LPA into phosphatidic acid (1,2-diacyl-sn-glycerol 3-phosphate) by esterifying an acyl-group to the sn-2 position of the glycerol backbone. Next, magnesium-dependent phosphatidate phosphatase catalyzes the conversion of phosphatidic acid into diacylglycerol. Last, the enzyme diacylglycerol O-acyltransferase synthesizes triacylglycerol from diacylglycerol and a fatty acyl-CoA.

## Steps
1. NADH + Dihydroxyacetone phosphate + Hydrogen Ion => NAD + Glycerol 3-phosphate; catalyst: Glycerol-3-phosphate dehydrogenase [NAD(+)], cytoplasmic (GPD1)
2. Decanoyl-CoA + Glycerol 3-phosphate => Coenzyme A + LPA(10:0/0:0); catalyst: Glycerol-3-phosphate acyltransferase 1, mitochondrial (GPAM)
3. Anteisoheneicosanoyl-CoA + LPA(10:0/0:0) => Coenzyme A + PA(10:0/a-21:0); catalyst: 1-acyl-sn-glycerol-3-phosphate acyltransferase alpha (AGPAT1)
4. Water + PA(10:0/a-21:0) => DG(10:0/a-21:0/0:0) + Phosphate; catalyst: Phosphatidate phosphatase LPIN1 (LPIN1)
5. Isodocosanoyl-CoA + DG(10:0/a-21:0/0:0) => Coenzyme A + TG(10:0/a-21:0/i-22:0); catalyst: Diacylglycerol O-acyltransferase 1 (DGAT1)

## Linked pathways
Glycolysis via Dihydroxyacetone phosphate

## Proteins
Glycerol-3-phosphate acyltransferase 1, mitochondrial (GPAM, Q9HCL2); Glycerol-3-phosphate dehydrogenase [NAD(+)], cytoplasmic (GPD1, P21695); 1-acyl-sn-glycerol-3-phosphate acyltransferase alpha (AGPAT1, Q99943); Diacylglycerol O-acyltransferase 1 (DGAT1, O75907); Phosphatidate phosphatase LPIN1 (LPIN1, Q14693)

## Metabolites
Anteisoheneicosanoyl-CoA; Coenzyme A; DG(10:0/a-21:0/0:0); Decanoyl-CoA; Dihydroxyacetone phosphate; Glycerol 3-phosphate; Hydrogen Ion; Isodocosanoyl-CoA; LPA(10:0/0:0); NAD; NADH; PA(10:0/a-21:0); Phosphate; TG(10:0/a-21:0/i-22:0); Water

## References
PMID 18238778, PMID 21873652, PMID 16214399, PMID 8944226, PMID 24549054, PMID 7772607, PMID 14702039, PMID 17974005

Pathway: De Novo Triacylglycerol Biosynthesis TG(10:0/a-21:0/i-22:0) (SMP0032036, PW032935)